Cardiolipin Biosynthesis CL(22:5(7Z,10Z,13Z,16Z,19Z)/20:2(11Z,14Z)/18:0/22:5(7Z,10Z,13Z,16Z,19Z)) (SMP0330639)

Organism: Mus musculus
Category: Metabolite Pathway / Metabolic

Description:
Cardiolipin (CL) is an important component of the inner mitochondrial membrane where it constitutes about 20% of the total lipid composition. It is essential for the optimal function of numerous enzymes that are involved in mitochondrial energy metabolism (Wikipedia). Cardiolipin biosynthesis occurs mainly in the mitochondria, but there also exists an alternative synthesis route for CDP-diacylglycerol that takes place in the endoplasmic reticulum. This second route may supplement this pathway. All membrane-localized enzymes are coloured dark green in the image. First, dihydroxyacetone phosphate (or glycerone phosphate) from glycolysis is used by the cytosolic enzyme glycerol-3-phosphate dehydrogenase [NAD(+)] to synthesize sn-glycerol 3-phosphate. Second, the mitochondrial outer membrane enzyme glycerol-3-phosphate acyltransferase esterifies an acyl-group to the sn-1 position of sn-glycerol 3-phosphate to form 1-acyl-sn-glycerol 3-phosphate (lysophosphatidic acid or LPA). Third, the enzyme 1-acyl-sn-glycerol-3-phosphate acyltransferase converts LPA into phosphatidic acid (PA or 1,2-diacyl-sn-glycerol 3-phosphate) by esterifying an acyl-group to the sn-2 position of the glycerol backbone. PA is then transferred to the inner mitochondrial membrane to continue cardiolipin synthesis. Fourth, magnesium-dependent phosphatidate cytidylyltransferase catalyzes the conversion of PA into CDP-diacylglycerol. Fifth, CDP-diacylglycerol--glycerol-3-phosphate 3-phosphatidyltransferase synthesizes phosphatidylglycerophosphate (PGP). Sixth, phosphatidylglycerophosphatase and protein-tyrosine phosphatase dephosphorylates PGP to form phosphatidylglycerol (PG). Last, cardiolipin synthase catalyzes the synthesis of cardiolipin by transferring a phosphatidyl group from a second CDP-diacylglycerol to PG. It requires a divalent metal cation cofactor.

References:
PMID 3027100, PMID 3755721, PMID 3015943, PMID 1721057, PMID 16682971, PMID 16141072